A KEGG organism pathway
Organism: Sphingobacterium zhuxiongii (Prokaryotes > Bacteria > Bacteroidota > Sphingobacterium) (part 3 of 6)
Derived from the reference map by orthology, which does not show that the pathway is active here.

Reaction sequence 37:
4) (S)-1-Pyrroline-5-carboxylate <=> L-Proline. Reaction R01251 (proC), as in step 3 of reaction sequence 34.

Reaction sequence 38:
1) Phosphatidate <=> CDP-diacylglycerol. CTP + Phosphatidate <=> Diphosphate + CDP-diacylglycerol (R01799, EC 2.7.7.41). Catalysed by phosphatidate cytidylyltransferase: GFH32_18045.
2) CDP-diacylglycerol <=> Phosphatidylserine. CDP-diacylglycerol + L-Serine <=> CMP + Phosphatidylserine (R01800, EC 2.7.8.8). Catalysed by CDP-diacylglycerol---serine O-phosphatidyltransferase: GFH32_04625.
3) Phosphatidylserine <=> Phosphatidylethanolamine. Phosphatidylserine <=> Phosphatidylethanolamine + CO2 (R02055, EC 4.1.1.65). Catalysed by phosphatidylserine decarboxylase: GFH32_17615, GFH32_17820.

Reaction sequence 39 (genes listed for only part of it):
1) D-Glucose 1-phosphate <=> UDP-glucose. Reaction R00289. No gene is listed for this step.
2) UDP-glucose <=> Amylose. Reaction R00292. No gene is listed for this step.
3) From the substrate of step 1: D-Glucose 1-phosphate <=> ADP-glucose. ATP + D-Glucose 1-phosphate <=> Diphosphate + ADP-glucose (R00948, EC 2.7.7.27). Catalysed by glucose-1-phosphate adenylyltransferase: GFH32_06460.
4) ADP-glucose <=> Amylose. ADP-glucose + Amylose <=> ADP + Amylose (R02421, EC 2.4.1.21). Catalysed by starch synthase: GFH32_06455, GFH32_14590.
5) Amylose <=> Starch (R02110, EC 2.4.1.18). Catalysed by 1,4-alpha-glucan branching enzyme: glgB (GFH32_06450).

Reaction sequence 40:
1) D-Fructose 6-phosphate <=> D-Mannose 6-phosphate. D-Mannose 6-phosphate <=> D-Fructose 6-phosphate (R00772, EC 5.3.1.8). Catalysed by mannose-6-phosphate isomerase: GFH32_14350.
2) D-Mannose 6-phosphate <=> D-Mannose 1-phosphate (R01818, EC 5.4.2.8). Catalysed by phosphomannomutase: glmM (GFH32_05175).
3) D-Mannose 1-phosphate <=> GDP-mannose. GTP + D-Mannose 1-phosphate <=> Diphosphate + GDP-mannose (R00885, EC 2.7.7.13). Catalysed by mannose-1-phosphate guanylyltransferase: GFH32_17295.

Reaction sequence 41:
1) L-Serine <=> O-Acetyl-L-serine. L-Serine + Acetyl-CoA <=> O-Acetyl-L-serine + CoA (R00586, EC 2.3.1.30). Catalysed by serine O-acetyltransferase: GFH32_04070, GFH32_17220.
2) O-Acetyl-L-serine + Hydrogen sulfide <=> L-Cysteine. O-Acetyl-L-serine + Hydrogen sulfide <=> L-Cysteine + Acetate (R00897, EC 2.5.1.47). Catalysed by cysteine synthase: GFH32_12790.

Reaction sequence 42:
1) GDP-mannose <=> GDP-4-dehydro-6-deoxy-D-mannose. GDP-mannose <=> GDP-4-dehydro-6-deoxy-D-mannose + H2O (R00888, EC 4.2.1.47). Catalysed by GDPmannose 4,6-dehydratase: gmd (GFH32_08570), gmd (GFH32_15055).
2) GDP-4-dehydro-6-deoxy-D-mannose <=> GDP-L-fucose. GDP-L-fucose + NADP+ <=> GDP-4-dehydro-6-deoxy-D-mannose + NADPH + H+ (R05692, EC 1.1.1.271). Catalysed by GDP-L-fucose synthase: GFH32_01460.

Reaction sequence 43 (genes listed for only part of it):
1) Palmitoyl-CoA <=> trans-Hexadec-2-enoyl-CoA. Reaction R01279. No gene is listed for this step.
2) trans-Hexadec-2-enoyl-CoA <=> (S)-3-Hydroxyhexadecanoyl-CoA. (S)-3-Hydroxyhexadecanoyl-CoA <=> trans-Hexadec-2-enoyl-CoA + H2O (R04738, EC 4.2.1.17). Catalysed by 3-hydroxyacyl-CoA dehydrogenase / enoyl-CoA hydratase / 3-hydroxybutyryl-CoA epimerase: GFH32_10895.
3) (S)-3-Hydroxyhexadecanoyl-CoA <=> 3-Oxopalmitoyl-CoA. (S)-3-Hydroxyhexadecanoyl-CoA + NAD+ <=> 3-Oxopalmitoyl-CoA + NADH + H+ (R04737, EC 1.1.1.35). Catalysed by 3-hydroxyacyl-CoA dehydrogenase / enoyl-CoA hydratase / 3-hydroxybutyryl-CoA epimerase: GFH32_10895; 3-hydroxyacyl-CoA dehydrogenase: GFH32_15820.
4) 3-Oxopalmitoyl-CoA <=> Tetradecanoyl-CoA + Acetyl-CoA. Tetradecanoyl-CoA + Acetyl-CoA <=> CoA + 3-Oxopalmitoyl-CoA (R03991, EC 2.3.1.16). Catalysed by acetyl-CoA acyltransferase: GFH32_15810.
5) Tetradecanoyl-CoA <=> trans-Tetradec-2-enoyl-CoA. Reaction R03990. No gene is listed for this step.
6) trans-Tetradec-2-enoyl-CoA <=> (S)-3-Hydroxytetradecanoyl-CoA. (S)-3-Hydroxytetradecanoyl-CoA <=> trans-Tetradec-2-enoyl-CoA + H2O (R04740, EC 4.2.1.17). Catalysed by 3-hydroxyacyl-CoA dehydrogenase / enoyl-CoA hydratase / 3-hydroxybutyryl-CoA epimerase: GFH32_10895.
7) (S)-3-Hydroxytetradecanoyl-CoA <=> 3-Oxotetradecanoyl-CoA. (S)-3-Hydroxytetradecanoyl-CoA + NAD+ <=> 3-Oxotetradecanoyl-CoA + NADH (R04739, EC 1.1.1.35). Catalysed by 3-hydroxyacyl-CoA dehydrogenase / enoyl-CoA hydratase / 3-hydroxybutyryl-CoA epimerase: GFH32_10895; 3-hydroxyacyl-CoA dehydrogenase: GFH32_15820.
8) 3-Oxotetradecanoyl-CoA <=> Lauroyl-CoA + Acetyl-CoA. Lauroyl-CoA + Acetyl-CoA <=> CoA + 3-Oxotetradecanoyl-CoA (R03858, EC 2.3.1.16). Catalysed by acetyl-CoA acyltransferase: GFH32_15810.
9) Lauroyl-CoA <=> 2-trans-Dodecenoyl-CoA. Reaction R03857. No gene is listed for this step.
10) 2-trans-Dodecenoyl-CoA <=> (S)-3-Hydroxydodecanoyl-CoA. (S)-3-Hydroxydodecanoyl-CoA <=> 2-trans-Dodecenoyl-CoA + H2O (R04170, EC 4.2.1.17). Catalysed by 3-hydroxyacyl-CoA dehydrogenase / enoyl-CoA hydratase / 3-hydroxybutyryl-CoA epimerase: GFH32_10895.
11) (S)-3-Hydroxydodecanoyl-CoA <=> 3-Oxododecanoyl-CoA. (S)-3-Hydroxydodecanoyl-CoA + NAD+ <=> 3-Oxododecanoyl-CoA + NADH + H+ (R04741, EC 1.1.1.35). Catalysed by 3-hydroxyacyl-CoA dehydrogenase / enoyl-CoA hydratase / 3-hydroxybutyryl-CoA epimerase: GFH32_10895; 3-hydroxyacyl-CoA dehydrogenase: GFH32_15820.
12) 3-Oxododecanoyl-CoA <=> Decanoyl-CoA + Acetyl-CoA. Decanoyl-CoA + Acetyl-CoA <=> CoA + 3-Oxododecanoyl-CoA (R04742, EC 2.3.1.16). Catalysed by acetyl-CoA acyltransferase: GFH32_15810.
13) Decanoyl-CoA <=> trans-Dec-2-enoyl-CoA. Reaction R04754. No gene is listed for this step.
14) trans-Dec-2-enoyl-CoA <=> (S)-Hydroxydecanoyl-CoA. (S)-Hydroxydecanoyl-CoA <=> trans-Dec-2-enoyl-CoA + H2O (R04744, EC 4.2.1.17). Catalysed by 3-hydroxyacyl-CoA dehydrogenase / enoyl-CoA hydratase / 3-hydroxybutyryl-CoA epimerase: GFH32_10895.
15) (S)-Hydroxydecanoyl-CoA <=> 3-Oxodecanoyl-CoA. (S)-Hydroxydecanoyl-CoA + NAD+ <=> 3-Oxodecanoyl-CoA + NADH + H+ (R04743, EC 1.1.1.35). Catalysed by 3-hydroxyacyl-CoA dehydrogenase: GFH32_15820.
16) 3-Oxodecanoyl-CoA <=> Octanoyl-CoA + Acetyl-CoA. Octanoyl-CoA + Acetyl-CoA <=> CoA + 3-Oxodecanoyl-CoA (R03778, EC 2.3.1.16). Catalysed by acetyl-CoA acyltransferase: GFH32_15810.
17) Octanoyl-CoA <=> trans-Oct-2-enoyl-CoA. Reaction R03777. No gene is listed for this step.
18) trans-Oct-2-enoyl-CoA <=> (S)-3-Hydroxyoctanoyl-CoA. (S)-3-Hydroxyoctanoyl-CoA <=> trans-Oct-2-enoyl-CoA + H2O (R04746, EC 4.2.1.17). Catalysed by 3-hydroxyacyl-CoA dehydrogenase / enoyl-CoA hydratase / 3-hydroxybutyryl-CoA epimerase: GFH32_10895.
19) (S)-3-Hydroxyoctanoyl-CoA <=> 3-Oxooctanoyl-CoA. (S)-3-Hydroxyoctanoyl-CoA + NAD+ <=> 3-Oxooctanoyl-CoA + NADH + H+ (R04745, EC 1.1.1.35). Catalysed by 3-hydroxyacyl-CoA dehydrogenase / enoyl-CoA hydratase / 3-hydroxybutyryl-CoA epimerase: GFH32_10895; 3-hydroxyacyl-CoA dehydrogenase: GFH32_15820.
20) 3-Oxooctanoyl-CoA <=> Hexanoyl-CoA + Acetyl-CoA. Hexanoyl-CoA + Acetyl-CoA <=> CoA + 3-Oxooctanoyl-CoA (R04747, EC 2.3.1.16). Catalysed by acetyl-CoA acyltransferase: GFH32_15810.
21) Hexanoyl-CoA <=> trans-Hex-2-enoyl-CoA. Reaction R04751. No gene is listed for this step.
22) trans-Hex-2-enoyl-CoA <=> (S)-Hydroxyhexanoyl-CoA. (S)-Hydroxyhexanoyl-CoA <=> trans-Hex-2-enoyl-CoA + H2O (R04749, EC 4.2.1.17). Catalysed by 3-hydroxyacyl-CoA dehydrogenase / enoyl-CoA hydratase / 3-hydroxybutyryl-CoA epimerase: GFH32_10895.
23) (S)-Hydroxyhexanoyl-CoA <=> 3-Oxohexanoyl-CoA. (S)-Hydroxyhexanoyl-CoA + NAD+ <=> 3-Oxohexanoyl-CoA + NADH + H+ (R04748, EC 1.1.1.35). Catalysed by 3-hydroxyacyl-CoA dehydrogenase / enoyl-CoA hydratase / 3-hydroxybutyryl-CoA epimerase: GFH32_10895; 3-hydroxyacyl-CoA dehydrogenase: GFH32_15820.
24) 3-Oxohexanoyl-CoA <=> Butanoyl-CoA + Acetyl-CoA. Acetyl-CoA + Butanoyl-CoA <=> CoA + 3-Oxohexanoyl-CoA (R01177, EC 2.3.1.16, 2.3.1.9). Catalysed by acetyl-CoA C-acetyltransferase: GFH32_14790; acetyl-CoA acyltransferase: GFH32_15810.
25) Butanoyl-CoA <=> Crotonoyl-CoA. Reaction R01175. No gene is listed for this step.
26) Crotonoyl-CoA <=> (S)-3-Hydroxybutanoyl-CoA. (S)-3-Hydroxybutanoyl-CoA <=> Crotonoyl-CoA + H2O (R03026, EC 4.2.1.150, 4.2.1.17). Catalysed by short-chain-enoyl-CoA hydratase: GFH32_17405; 3-hydroxyacyl-CoA dehydrogenase / enoyl-CoA hydratase / 3-hydroxybutyryl-CoA epimerase: GFH32_10895.
27) (S)-3-Hydroxybutanoyl-CoA <=> Acetoacetyl-CoA. (S)-3-Hydroxybutanoyl-CoA + NAD+ <=> Acetoacetyl-CoA + NADH + H+ (R01975, EC 1.1.1.35). Catalysed by 3-hydroxyacyl-CoA dehydrogenase / enoyl-CoA hydratase / 3-hydroxybutyryl-CoA epimerase: GFH32_10895; 3-hydroxyacyl-CoA dehydrogenase: GFH32_15820.
28) Acetoacetyl-CoA <=> Acetyl-CoA. 2 Acetyl-CoA <=> CoA + Acetoacetyl-CoA (R00238, EC 2.3.1.16, 2.3.1.9). Catalysed by acetyl-CoA C-acetyltransferase: GFH32_14790; acetyl-CoA acyltransferase: GFH32_15810.

Reaction sequence 44 (genes listed for only part of it):
1) UDP-N-acetyl-alpha-D-glucosamine <=> UDP-3-O-(3-hydroxytetradecanoyl)-N-acetylglucosamine. (3R)-3-Hydroxytetradecanoyl-[acyl-carrier protein] + UDP-N-acetyl-alpha-D-glucosamine <=> Acyl-carrier protein + UDP-3-O-(3-hydroxytetradecanoyl)-N-acetylglucosamine (R04567, EC 2.3.1.129). Catalysed by UDP-N-acetylglucosamine acyltransferase: lpxA (GFH32_16110).
2) UDP-3-O-(3-hydroxytetradecanoyl)-N-acetylglucosamine <=> UDP-3-O-(3-hydroxytetradecanoyl)-D-glucosamine. UDP-3-O-(3-hydroxytetradecanoyl)-N-acetylglucosamine + H2O <=> UDP-3-O-(3-hydroxytetradecanoyl)-D-glucosamine + Acetate (R04587, EC 3.5.1.108). Catalysed by UDP-3-O-[3-hydroxymyristoyl] N-acetylglucosamine deacetylase / 3-hydroxyacyl-[acyl-carrier-protein] dehydratase: GFH32_16115.
3) UDP-3-O-(3-hydroxytetradecanoyl)-D-glucosamine <=> UDP-2,3-bis(3-hydroxytetradecanoyl)glucosamine. UDP-3-O-(3-hydroxytetradecanoyl)-D-glucosamine + (3R)-3-Hydroxytetradecanoyl-[acyl-carrier protein] <=> UDP-2,3-bis(3-hydroxytetradecanoyl)glucosamine + Acyl-carrier protein (R04550, EC 2.3.1.191). Catalysed by UDP-3-O-[3-hydroxymyristoyl] glucosamine N-acyltransferase: lpxD (GFH32_16120).
4) UDP-2,3-bis(3-hydroxytetradecanoyl)glucosamine <=> Lipid X. UDP-2,3-bis(3-hydroxytetradecanoyl)glucosamine + H2O <=> UMP + Lipid X (R04549, EC 3.6.1.54). Catalysed by UDP-2,3-diacylglucosamine hydrolase: GFH32_02000.
5) UDP-2,3-bis(3-hydroxytetradecanoyl)glucosamine + Lipid X <=> Lipid A disaccharide. UDP-2,3-bis(3-hydroxytetradecanoyl)glucosamine + Lipid X <=> UDP + Lipid A disaccharide (R04606, EC 2.4.1.182). Catalysed by lipid-A-disaccharide synthase: lpxB (GFH32_10510).
6) Lipid A disaccharide <=> 2,3,2'3'-Tetrakis(3-hydroxytetradecanoyl)-D-glucosaminyl-1,6-beta-D-glucosamine 1,4'-bisphosphate. ATP + Lipid A disaccharide <=> ADP + 2,3,2'3'-Tetrakis(3-hydroxytetradecanoyl)-D-glucosaminyl-1,6-beta-D-glucosamine 1,4'-bisphosphate (R04657, EC 2.7.1.130). Catalysed by tetraacyldisaccharide 4'-kinase: lpxK (GFH32_00020).
7) 2,3,2'3'-Tetrakis(3-hydroxytetradecanoyl)-D-glucosaminyl-1,6-beta-D-glucosamine 1,4'-bisphosphate <=> 3-Deoxy-D-manno-octulosonyl-lipid IV(A). 2,3,2'3'-Tetrakis(3-hydroxytetradecanoyl)-D-glucosaminyl-1,6-beta-D-glucosamine 1,4'-bisphosphate + CMP-3-deoxy-D-manno-octulosonate <=> 3-Deoxy-D-manno-octulosonyl-lipid IV(A) + CMP (R04658, EC 2.4.99.12). Catalysed by 3-deoxy-D-manno-octulosonic-acid transferase: GFH32_16565.
8) 3-Deoxy-D-manno-octulosonyl-lipid IV(A) <=> KDO2-lipid IVA. 3-Deoxy-D-manno-octulosonyl-lipid IV(A) + CMP-3-deoxy-D-manno-octulosonate <=> KDO2-lipid IVA + CMP (R05074, EC 2.4.99.13). Catalysed by 3-deoxy-D-manno-octulosonic-acid transferase: GFH32_16565.
9) KDO2-lipid IVA <=> Lauroyl-KDO2-lipid IV(A). Dodecanoyl-[acyl-carrier protein] + KDO2-lipid IVA <=> Lauroyl-KDO2-lipid IV(A) + Acyl-carrier protein (R05146, EC 2.3.1.241). Catalysed by Kdo2-lipid IVA lauroyltransferase/acyltransferase: GFH32_05740.
10) Lauroyl-KDO2-lipid IV(A) <=> KDO2-lipid A. Reaction R05075. No gene is listed for this step.

Reaction sequence 45 (genes listed for only part of it):
1) alpha-D-Glucose <=> alpha-D-Glucose 6-phosphate. Reaction R01786 or R02189 or R09085. No gene is listed for this step.
2) alpha-D-Glucose 6-phosphate <=> D-Fructose 6-phosphate (R13199, EC 5.3.1.9). Catalysed by glucose-6-phosphate isomerase: GFH32_17340.
3) D-Fructose 6-phosphate <=> D-Fructose 1,6-bisphosphate. ATP + D-Fructose 6-phosphate <=> ADP + D-Fructose 1,6-bisphosphate (R00756, EC 2.7.1.11). Catalysed by 6-phosphofructokinase 1: pfkA (GFH32_01375), pfkA (GFH32_05310).
4) D-Fructose 1,6-bisphosphate <=> Glycerone phosphate + D-Glyceraldehyde 3-phosphate. Reaction R01068 (fbaA), as in step 7 of reaction sequence 11.
5) Glycerone phosphate <=> D-Glyceraldehyde 3-phosphate. Reaction R01015 (GFH32_09400), as in step 6 of reaction sequence 11.
6) D-Glyceraldehyde 3-phosphate <=> 3-Phospho-D-glyceroyl phosphate. Reaction R01061 (gap, GFH32_16560), as in step 5 of reaction sequence 11.
7) 3-Phospho-D-glyceroyl phosphate <=> 3-Phospho-D-glycerate. Reaction R01512 (pgk), as in step 4 of reaction sequence 11.
8) 3-Phospho-D-glycerate <=> 2-Phospho-D-glycerate. Reaction R01518 (GFH32_06530), as in step 3 of reaction sequence 11.
9) 2-Phospho-D-glycerate <=> Phosphoenolpyruvate. Reaction R00658 (GFH32_13375), as in step 2 of reaction sequence 11.
10) Phosphoenolpyruvate <=> Pyruvate. ATP + Pyruvate <=> ADP + Phosphoenolpyruvate (R00200, EC 2.7.1.40). Catalysed by pyruvate kinase: pyk (GFH32_15365).

Reaction sequence 46 (genes listed for only part of it):
1) L-Aspartate <=> 4-Phospho-L-aspartate. Reaction R00480 (GFH32_06805, GFH32_08170, thrA), as in step 1 of reaction sequence 9.
2) 4-Phospho-L-aspartate <=> L-Aspartate 4-semialdehyde. Reaction R02291 (GFH32_01590), as in step 2 of reaction sequence 9.
3) L-Aspartate 4-semialdehyde <=> (2S,4S)-4-Hydroxy-2,3,4,5-tetrahydrodipicolinate. Reaction R10147 (GFH32_05725), as in step 3 of reaction sequence 9.
4) (2S,4S)-4-Hydroxy-2,3,4,5-tetrahydrodipicolinate <=> 2,3,4,5-Tetrahydrodipicolinate. Reaction R04198 (dapB), as in step 4 of reaction sequence 9. Alternatively: Reaction R04199 (dapB), as in step 4 of reaction sequence 9.
5) 2,3,4,5-Tetrahydrodipicolinate <=> N-Succinyl-2-L-amino-6-oxoheptanedioate. Succinyl-CoA + 2,3,4,5-Tetrahydrodipicolinate + H2O <=> CoA + N-Succinyl-2-L-amino-6-oxoheptanedioate (R04365, EC 2.3.1.117). Catalysed by 2,3,4,5-tetrahydropyridine-2,6-dicarboxylate N-succinyltransferase: GFH32_02360.
6) N-Succinyl-2-L-amino-6-oxoheptanedioate <=> N-Succinyl-LL-2,6-diaminoheptanedioate. N-Succinyl-LL-2,6-diaminoheptanedioate + 2-Oxoglutarate <=> N-Succinyl-2-L-amino-6-oxoheptanedioate + L-Glutamate (R04475, EC 2.6.1.17). Catalysed by acetylornithine/N-succinyldiaminopimelate aminotransferase: GFH32_15160.
7) N-Succinyl-LL-2,6-diaminoheptanedioate <=> LL-2,6-Diaminoheptanedioate. Reaction R02734. No gene is listed for this step.
8) LL-2,6-Diaminoheptanedioate <=> meso-2,6-Diaminoheptanedioate. Reaction R02735 (GFH32_01880), as in step 6 of reaction sequence 9.
9) meso-2,6-Diaminoheptanedioate <=> L-Lysine. Reaction R00451 (lysA), as in step 7 of reaction sequence 9.

Reaction sequence 47 (genes listed for only part of it):
1) GTP <=> 2,5-Diamino-6-(5-phospho-D-ribosylamino)pyrimidin-4(3H)-one. GTP + 4 H2O <=> Formate + 2,5-Diamino-6-(5-phospho-D-ribosylamino)pyrimidin-4(3H)-one + 2 Orthophosphate (R00425, EC 3.5.4.25). Catalysed by 3,4-dihydroxy 2-butanone 4-phosphate synthase / GTP cyclohydrolase II: GFH32_14175.
2) 2,5-Diamino-6-(5-phospho-D-ribosylamino)pyrimidin-4(3H)-one <=> 5-Amino-6-(5'-phosphoribosylamino)uracil. 2,5-Diamino-6-(5-phospho-D-ribosylamino)pyrimidin-4(3H)-one + H2O <=> 5-Amino-6-(5'-phosphoribosylamino)uracil + Ammonia (R03459, EC 3.5.4.26). Catalysed by diaminohydroxyphosphoribosylaminopyrimidine deaminase / 5-amino-6-(5-phosphoribosylamino)uracil reductase: ribD (GFH32_06370).
3) 5-Amino-6-(5'-phosphoribosylamino)uracil <=> 5-Amino-6-(5'-phospho-D-ribitylamino)uracil. 5-Amino-6-(5'-phospho-D-ribitylamino)uracil + NADP+ <=> 5-Amino-6-(5'-phosphoribosylamino)uracil + NADPH + H+ (R03458, EC 1.1.1.193). Catalysed by diaminohydroxyphosphoribosylaminopyrimidine deaminase / 5-amino-6-(5-phosphoribosylamino)uracil reductase: ribD.
4) 5-Amino-6-(5'-phospho-D-ribitylamino)uracil <=> 5-Amino-6-(1-D-ribitylamino)uracil. Reaction R07280. No gene is listed for this step.
5) New starting compound: D-Ribulose 5-phosphate <=> L-3,4-Dihydroxybutan-2-one 4-phosphate. D-Ribulose 5-phosphate <=> L-3,4-Dihydroxybutan-2-one 4-phosphate + Formate (R07281, EC 4.1.99.12). Catalysed by 3,4-dihydroxy 2-butanone 4-phosphate synthase / GTP cyclohydrolase II: GFH32_14175.
6) 5-Amino-6-(1-D-ribitylamino)uracil + L-3,4-Dihydroxybutan-2-one 4-phosphate <=> 6,7-Dimethyl-8-(D-ribityl)lumazine. 5-Amino-6-(1-D-ribitylamino)uracil + L-3,4-Dihydroxybutan-2-one 4-phosphate <=> 6,7-Dimethyl-8-(D-ribityl)lumazine + 2 H2O + Orthophosphate (R04457, EC 2.5.1.78). Catalysed by 6,7-dimethyl-8-ribityllumazine synthase: GFH32_16180.
7) 6,7-Dimethyl-8-(D-ribityl)lumazine <=> Riboflavin. 2 6,7-Dimethyl-8-(D-ribityl)lumazine <=> Riboflavin + 5-Amino-6-(1-D-ribitylamino)uracil (R00066, EC 2.5.1.9). Catalysed by riboflavin synthase: GFH32_09700.
8) Riboflavin <=> FMN. ATP + Riboflavin <=> ADP + FMN (R00549, EC 2.7.1.26). Catalysed by riboflavin kinase / FMN adenylyltransferase: GFH32_09320.
9) FMN <=> FAD. ATP + FMN <=> Diphosphate + FAD (R00161, EC 2.7.7.2). Catalysed by riboflavin kinase / FMN adenylyltransferase: GFH32_09320.

Reaction sequence 48 (genes listed for only part of it):
1) beta-D-Glucose 6-phosphate <=> D-Glucono-1,5-lactone 6-phosphate. Reaction R02736 or R10907. No gene is listed for this step.
2) D-Glucono-1,5-lactone 6-phosphate <=> 6-Phospho-D-gluconate. D-Glucono-1,5-lactone 6-phosphate + H2O <=> 6-Phospho-D-gluconate (R02035, EC 3.1.1.31). Catalysed by 6-phosphogluconolactonase: GFH32_02510.
3) 6-Phospho-D-gluconate <=> D-Ribulose 5-phosphate. Reaction R01528 or R10221. No gene is listed for this step.
4) D-Ribulose 5-phosphate <=> D-Xylulose 5-phosphate. Reaction R01529 (GFH32_10825), as in step 4 of reaction sequence 20.
5) From the product of step 3: D-Ribulose 5-phosphate <=> D-Ribose 5-phosphate. Reaction R01056 (rpiB), as in step 5 of reaction sequence 20.
6) D-Ribose 5-phosphate + D-Xylulose 5-phosphate <=> Sedoheptulose 7-phosphate + D-Glyceraldehyde 3-phosphate. Reaction R01641 (GFH32_13990, GFH32_13995), as in step 3 of reaction sequence 20.
7) Sedoheptulose 7-phosphate + D-Glyceraldehyde 3-phosphate <=> D-Erythrose 4-phosphate + D-Fructose 6-phosphate. Reaction R08575 (fsa), as in step 2 of reaction sequence 20.
8) D-Erythrose 4-phosphate + D-Xylulose 5-phosphate <=> D-Fructose 6-phosphate + D-Glyceraldehyde 3-phosphate. Reaction R01067 (GFH32_13990, GFH32_13995), as in step 1 of reaction sequence 20.
9) D-Fructose 6-phosphate <=> alpha-D-Glucose 6-phosphate. Reaction R13199 (GFH32_17340), as in step 2 of reaction sequence 45.
10) alpha-D-Glucose 6-phosphate <=> beta-D-Glucose 6-phosphate (R02739, EC 5.3.1.9). Catalysed by glucose-6-phosphate isomerase: GFH32_17340.

Reaction sequence 49 (genes listed for only part of it):
1) L-Aspartate <=> 4-Phospho-L-aspartate. Reaction R00480 (GFH32_06805, GFH32_08170, thrA), as in step 1 of reaction sequence 9.
2) 4-Phospho-L-aspartate <=> L-Aspartate 4-semialdehyde. Reaction R02291 (GFH32_01590), as in step 2 of reaction sequence 9.
3) L-Aspartate 4-semialdehyde <=> L-Homoserine. Reaction R01773 (GFH32_05710, thrA), as in step 3 of reaction sequence 14. Alternatively: Reaction R01775 (GFH32_05710, thrA), as in step 3 of reaction sequence 14.
4) L-Homoserine <=> O-Succinyl-L-homoserine. Succinyl-CoA + L-Homoserine <=> CoA + O-Succinyl-L-homoserine (R01777, EC 2.3.1.46). Catalysed by homoserine O-succinyltransferase/O-acetyltransferase: metA (GFH32_09985).
5) O-Succinyl-L-homoserine <=> L-Cystathionine. Reaction R03260. No gene is listed for this step.
6) From the product of step 3: L-Homoserine <=> O-Phospho-L-homoserine. Reaction R01771 (GFH32_14035), as in step 4 of reaction sequence 14.
7) O-Phospho-L-homoserine <=> L-Cystathionine. Reaction R13363. No gene is listed for this step.
8) L-Cystathionine <=> L-Homocysteine. Reaction R01286. No gene is listed for this step.
9) L-Homocysteine <=> L-Methionine. 5-Methyltetrahydropteroyltri-L-glutamate + L-Homocysteine <=> Tetrahydropteroyltri-L-glutamate + L-Methionine (R04405, EC 2.1.1.14). Catalysed by 5-methyltetrahydropteroyltriglutamate--homocysteine methyltransferase: metE (GFH32_15390).

Reaction sequence 50 (genes listed for only part of it):
1) L-Glutamyl-tRNA(Glu) <=> (S)-4-Amino-5-oxopentanoate. Reaction R04109 (hemA), as in step 2 of reaction sequence 6.
2) (S)-4-Amino-5-oxopentanoate <=> 5-Aminolevulinate. Reaction R02272 (GFH32_12210, hemL, GFH32_16790), as in step 3 of reaction sequence 6.
3) 5-Aminolevulinate <=> Porphobilinogen. Reaction R00036 (hemB), as in step 4 of reaction sequence 6.
4) Porphobilinogen <=> Hydroxymethylbilane. Reaction R00084 (hemC), as in step 5 of reaction sequence 6.
5) Hydroxymethylbilane <=> Uroporphyrinogen III. Reaction R03165 (GFH32_15955), as in step 6 of reaction sequence 6.
6) Uroporphyrinogen III <=> Precorrin 2. 2 S-Adenosyl-L-methionine + Uroporphyrinogen III <=> 2 S-Adenosyl-L-homocysteine + Precorrin 2 (R03194, EC 2.1.1.107). Catalysed by uroporphyrin-III C-methyltransferase: cobA (GFH32_09790).
7) Precorrin 2 <=> Sirohydrochlorin. Precorrin 2 + NAD+ <=> Sirohydrochlorin + NADH + H+ (R03947, EC 1.3.1.76). Catalysed by precorrin-2 dehydrogenase: GFH32_09785.
8) Sirohydrochlorin <=> Siroheme. Reaction R02864. No gene is listed for this step.

Reaction sequence 51 (genes listed for only part of it):
1) Sulfur-carrier protein <=> Adenylyl-[sulfur-carrier protein]. Reaction R07459. No gene is listed for this step.
2) Adenylyl-[sulfur-carrier protein] <=> Thiocarboxy-[sulfur-carrier protein]. Reaction R07461. No gene is listed for this step.
3) New starting compound: L-Tyrosine <=> Iminoglycine. L-Tyrosine + S-Adenosyl-L-methionine + Reduced acceptor <=> Iminoglycine + 4-Cresol + 5'-Deoxyadenosine + L-Methionine + Acceptor (R10246, EC 4.1.99.19). Catalysed by 2-iminoacetate synthase: thiH (GFH32_05935).
4) 1-Deoxy-D-xylulose 5-phosphate + Iminoglycine + Thiocarboxy-[sulfur-carrier protein] <=> 2-[(2R,5Z)-2-Carboxy-4-methylthiazol-5(2H)-ylidene]ethyl phosphate. 1-Deoxy-D-xylulose 5-phosphate + Iminoglycine + Thiocarboxy-[sulfur-carrier protein] <=> 2-[(2R,5Z)-2-Carboxy-4-methylthiazol-5(2H)-ylidene]ethyl phosphate + Sulfur-carrier protein + 2 H2O (R10247, EC 2.8.1.10). Catalysed by thiazole synthase: GFH32_05940.
5) 2-[(2R,5Z)-2-Carboxy-4-methylthiazol-5(2H)-ylidene]ethyl phosphate <=> 2-(2-Carboxy-4-methylthiazol-5-yl)ethyl phosphate. Reaction R09977. No gene is listed for this step.
6) New starting compound: Aminoimidazole ribotide <=> 4-Amino-2-methyl-5-(phosphooxymethyl)pyrimidine. Aminoimidazole ribotide + S-Adenosyl-L-methionine <=> 4-Amino-2-methyl-5-(phosphooxymethyl)pyrimidine + 5'-Deoxyadenosine + L-Methionine + Formate + CO (R03472, EC 4.1.99.17). Catalysed by phosphomethylpyrimidine synthase: thiC (GFH32_05955).
7) 4-Amino-2-methyl-5-(phosphooxymethyl)pyrimidine <=> 4-Amino-5-hydroxymethyl-2-methylpyrimidine diphosphate. ATP + 4-Amino-2-methyl-5-(phosphooxymethyl)pyrimidine <=> ADP + 4-Amino-5-hydroxymethyl-2-methylpyrimidine diphosphate (R04509, EC 2.7.4.7). Catalysed by hydroxymethylpyrimidine/phosphomethylpyrimidine kinase: thiD (GFH32_07975).
8) 4-Amino-5-hydroxymethyl-2-methylpyrimidine diphosphate + 2-(2-Carboxy-4-methylthiazol-5-yl)ethyl phosphate <=> Thiamin monophosphate. 4-Amino-5-hydroxymethyl-2-methylpyrimidine diphosphate + 2-(2-Carboxy-4-methylthiazol-5-yl)ethyl phosphate <=> Thiamin monophosphate + Diphosphate + CO2 (R10712, EC 2.5.1.3). Catalysed by thiamine-phosphate pyrophosphorylase: GFH32_05945, GFH32_05950.
9) Thiamin monophosphate <=> Thiamin diphosphate. ATP + Thiamin monophosphate <=> ADP + Thiamin diphosphate (R00617, EC 2.7.4.16). Catalysed by thiamine-monophosphate kinase: thiL (GFH32_18125).

Reaction sequence 52:
1) L-Glutamine <=> Carbamoyl phosphate. 2 ATP + L-Glutamine + HCO3- + H2O <=> 2 ADP + Orthophosphate + L-Glutamate + Carbamoyl phosphate (R00575, EC 6.3.5.5). Catalysed by carbamoyl-phosphate synthase large subunit: carB (GFH32_15465); carbamoyl-phosphate synthase small subunit: carA (GFH32_13380).
2) Carbamoyl phosphate <=> N-Carbamoyl-L-aspartate. Carbamoyl phosphate + L-Aspartate <=> Orthophosphate + N-Carbamoyl-L-aspartate (R01397, EC 2.1.3.2). Catalysed by aspartate carbamoyltransferase catalytic subunit: GFH32_03770.
3) N-Carbamoyl-L-aspartate <=> (S)-Dihydroorotate. (S)-Dihydroorotate + H2O <=> N-Carbamoyl-L-aspartate (R01993, EC 3.5.2.3). Catalysed by dihydroorotase: GFH32_04335, GFH32_06395.
4) (S)-Dihydroorotate <=> Orotate. (S)-Dihydroorotate + Quinone <=> Orotate + Hydroquinone (R01868, EC 1.3.5.2). Catalysed by dihydroorotate dehydrogenase: GFH32_07960.
5) Orotate + 5-Phospho-alpha-D-ribose 1-diphosphate <=> Orotidine 5'-phosphate. Orotidine 5'-phosphate + Diphosphate <=> Orotate + 5-Phospho-alpha-D-ribose 1-diphosphate (R01870, EC 2.4.2.10). Catalysed by orotate phosphoribosyltransferase: GFH32_06615.
6) Orotidine 5'-phosphate <=> UMP. Orotidine 5'-phosphate <=> UMP + CO2 (R00965, EC 4.1.1.23). Catalysed by orotidine-5'-phosphate decarboxylase: pyrF (GFH32_05540).

Reaction sequence 53 (genes listed for only part of it):
1) Malonyl-[acyl-carrier protein] <=> Malonyl-[acp] methyl ester. Reaction R09543. No gene is listed for this step.
2) Malonyl-[acp] methyl ester <=> 3-Ketoglutaryl-[acp] methyl ester. Malonyl-[acp] methyl ester + Malonyl-[acyl-carrier protein] <=> 3-Ketoglutaryl-[acp] methyl ester + CO2 + Acyl-carrier protein (R10115, EC 2.3.1.179, 2.3.1.41). Catalysed by 3-oxoacyl-[acyl-carrier-protein] synthase I: GFH32_06115, GFH32_06140; 3-oxoacyl-[acyl-carrier-protein] synthase II: GFH32_06100, fabF.
3) 3-Ketoglutaryl-[acp] methyl ester <=> 3-Hydroxyglutaryl-[acp] methyl ester. 3-Ketoglutaryl-[acp] methyl ester + NADPH + H+ <=> 3-Hydroxyglutaryl-[acp] methyl ester + NADP+ (R10116, EC 1.1.1.100). Catalysed by 3-oxoacyl-[acyl-carrier protein] reductase: fabG, GFH32_07690, GFH32_08555.
4) 3-Hydroxyglutaryl-[acp] methyl ester <=> Enoylglutaryl-[acp] methyl ester. 3-Hydroxyglutaryl-[acp] methyl ester <=> Enoylglutaryl-[acp] methyl ester + H2O (R10117, EC 4.2.1.59). Catalysed by 3-hydroxyacyl-[acyl-carrier-protein] dehydratase: GFH32_06080.
5) Enoylglutaryl-[acp] methyl ester <=> Glutaryl-[acp] methyl ester. Reaction R10118. No gene is listed for this step.
6) Glutaryl-[acp] methyl ester <=> 3-Ketopimeloyl-[acp] methyl ester. Glutaryl-[acp] methyl ester + Malonyl-[acyl-carrier protein] <=> 3-Ketopimeloyl-[acp] methyl ester + CO2 + Acyl-carrier protein (R10119, EC 2.3.1.179, 2.3.1.41). Catalysed by 3-oxoacyl-[acyl-carrier-protein] synthase I: GFH32_06115, GFH32_06140; 3-oxoacyl-[acyl-carrier-protein] synthase II: GFH32_06100, fabF.
7) 3-Ketopimeloyl-[acp] methyl ester <=> 3-Hydroxypimeloyl-[acp] methyl ester. 3-Ketopimeloyl-[acp] methyl ester + NADPH + H+ <=> 3-Hydroxypimeloyl-[acp] methyl ester + NADP+ (R10120, EC 1.1.1.100). Catalysed by 3-oxoacyl-[acyl-carrier protein] reductase: fabG, GFH32_07690, GFH32_08555.
8) 3-Hydroxypimeloyl-[acp] methyl ester <=> Enoylpimeloyl-[acp] methyl ester. 3-Hydroxypimeloyl-[acp] methyl ester <=> Enoylpimeloyl-[acp] methyl ester + H2O (R10121, EC 4.2.1.59). Catalysed by 3-hydroxyacyl-[acyl-carrier-protein] dehydratase: GFH32_06080.
9) Enoylpimeloyl-[acp] methyl ester <=> Pimeloyl-[acyl-carrier protein] methyl ester. Reaction R10122. No gene is listed for this step.
10) Pimeloyl-[acyl-carrier protein] methyl ester <=> Pimeloyl-[acyl-carrier protein]. Reaction R09725. No gene is listed for this step.

Reaction sequence 54 (genes listed for only part of it):
1) L-Glutamate <=> N-Acetyl-L-glutamate. Reaction R00259. No gene is listed for this step.
2) N-Acetyl-L-glutamate <=> N-Acetyl-L-glutamate 5-phosphate. ATP + N-Acetyl-L-glutamate <=> ADP + N-Acetyl-L-glutamate 5-phosphate (R02649, EC 2.7.2.8). Catalysed by acetylglutamate kinase: argB (GFH32_15150).
3) N-Acetyl-L-glutamate 5-phosphate <=> N-Acetyl-L-glutamate 5-semialdehyde. N-Acetyl-L-glutamate 5-semialdehyde + Orthophosphate + NADP+ <=> N-Acetyl-L-glutamate 5-phosphate + NADPH + H+ (R03443, EC 1.2.1.38). Catalysed by N-acetyl-gamma-glutamyl-phosphate reductase: GFH32_15535.
4) N-Acetyl-L-glutamate 5-semialdehyde <=> N-Acetylornithine. N-Acetylornithine + 2-Oxoglutarate <=> N-Acetyl-L-glutamate 5-semialdehyde + L-Glutamate (R02283, EC 2.6.1.11). Catalysed by acetylornithine/N-succinyldiaminopimelate aminotransferase: GFH32_15160.
5) N-Acetylornithine + Carbamoyl phosphate <=> N-Acetyl-L-citrulline. Reaction R07245. No gene is listed for this step.
6) N-Acetyl-L-citrulline <=> L-Citrulline. N-Acetyl-L-citrulline + H2O <=> Acetate + L-Citrulline (R09107, EC 3.5.1.16). Catalysed by acetylornithine deacetylase: GFH32_15140.
7) L-Citrulline + L-Aspartate <=> N-(L-Arginino)succinate. ATP + L-Citrulline + L-Aspartate <=> AMP + Diphosphate + N-(L-Arginino)succinate (R01954, EC 6.3.4.5). Catalysed by argininosuccinate synthase: argG (GFH32_15545).
8) N-(L-Arginino)succinate <=> L-Arginine + Fumarate. N-(L-Arginino)succinate <=> Fumarate + L-Arginine (R01086, EC 4.3.2.1). Catalysed by argininosuccinate lyase: argH (GFH32_02810).

Reaction sequence 55 (genes listed for only part of it):
1) GTP <=> Formamidopyrimidine nucleoside triphosphate. Reaction R00428 (folE), as in step 1 of reaction sequence 3.
2) Formamidopyrimidine nucleoside triphosphate <=> 2,5-Diaminopyrimidine nucleoside triphosphate. Reaction R05046 (folE), as in step 2 of reaction sequence 3.
3) 2,5-Diaminopyrimidine nucleoside triphosphate <=> 2,5-Diamino-6-(5'-triphosphoryl-3',4'-trihydroxy-2'-oxopentyl)-amino-4-oxopyrimidine. Reaction R05048 (folE), as in step 3 of reaction sequence 3.
4) 2,5-Diamino-6-(5'-triphosphoryl-3',4'-trihydroxy-2'-oxopentyl)-amino-4-oxopyrimidine <=> 7,8-Dihydroneopterin 3'-triphosphate. Reaction R04639 (folE), as in step 4 of reaction sequence 3.
5) 7,8-Dihydroneopterin 3'-triphosphate <=> 6-Carboxy-5,6,7,8-tetrahydropterin. 7,8-Dihydroneopterin 3'-triphosphate + H2O <=> 6-Carboxy-5,6,7,8-tetrahydropterin + Acetaldehyde + Triphosphate (R09959, EC 4.1.2.50). Catalysed by 6-pyruvoyltetrahydropterin/6-carboxytetrahydropterin synthase: GFH32_18010.
6) 6-Carboxy-5,6,7,8-tetrahydropterin <=> 7-Carboxy-7-carbaguanine. 6-Carboxy-5,6,7,8-tetrahydropterin <=> 7-Carboxy-7-carbaguanine + Ammonia (R10002, EC 4.3.99.3). Catalysed by 7-carboxy-7-deazaguanine synthase: GFH32_13570.
7) 7-Carboxy-7-carbaguanine <=> 7-Cyano-7-carbaguanine. Reaction R09978. No gene is listed for this step.
8) 7-Cyano-7-carbaguanine <=> 7-Aminomethyl-7-carbaguanine. Reaction R07605. No gene is listed for this step.

Reaction sequence 56 (genes listed for only part of it):
1) Phosphoenolpyruvate + D-Erythrose 4-phosphate <=> 2-Dehydro-3-deoxy-D-arabino-heptonate 7-phosphate. Reaction R01826. No gene is listed for this step.
2) 2-Dehydro-3-deoxy-D-arabino-heptonate 7-phosphate <=> 3-Dehydroquinate. 2-Dehydro-3-deoxy-D-arabino-heptonate 7-phosphate <=> 3-Dehydroquinate + Orthophosphate (R03083, EC 4.2.3.4). Catalysed by 3-dehydroquinate synthase: aroB (GFH32_07175), GFH32_14665.
3) 3-Dehydroquinate <=> 3-Dehydroshikimate. 3-Dehydroquinate <=> 3-Dehydroshikimate + H2O (R03084, EC 4.2.1.10). Catalysed by 3-dehydroquinate dehydratase II: aroQ (GFH32_04980).
4) 3-Dehydroshikimate <=> Shikimate. Reaction R02413. No gene is listed for this step.

The pathway described above: Metabolic pathways - Sphingobacterium zhuxiongii
KEGG pathway sphe01100
